One subsystem of PlantCoreMetabolism v2.0.0 (sshameer/Sorghum), a genome-scale metabolic model of an organism or community that the file does not name: 3 reactions.

1. HOMOCYSMETB12-RXN:5-methyltetrahydrofolate--homocysteine S-methyltransferase, EC 2.1.1.13
   5-METHYL-THF + HOMO-CYS -> Tetrahydrofolate + L-Methionine  (cytoplasm)

2. CYSTATHIONINE-BETA-LYASE-RXN:Cystathionine β-lyase, EC 4.4.1.8
   H2O + L-CYSTATHIONINE -> NH3 + HOMO-CYS + Pyruvate  (plastid)

3. HOMOCYSMETB12-RXN:5-methyltetrahydrofolate--homocysteine S-methyltransferase, EC 2.1.1.13
   5-METHYL-THF + HOMO-CYS -> L-Methionine + Tetrahydrofolate  (plastid)

Subsystem: methioninebiosynthesisI